bin1 (pavan-kumar-s/community_modelling): adenosine ribonucleotides de novo biosynthesis
Organism: an organism or community that the file does not name
5 reactions and 3 genes.

1. ATP:AMP phosphotransferase, EC 2.7.4.3
   H+ + ATP + AMP ⇌ 2 ADP  (cytosol)
   Genes: NODE_3_240875_241516

2. IMP:L-aspartate ligase (GDP-forming), EC 6.3.4.4
   GTP + L-Aspartate + IMP → Phosphate + 2 H+ + GDP + Adenylosuccinate  (cytosol)
   Genes: NODE_7_175720_177015

3. N6-(1,2-dicarboxyethyl)AMP AMP-lyase (fumarate-forming), EC 4.3.2.2
   Adenylosuccinate ⇌ AMP + Fumarate  (cytosol)
   Genes: NODE_22_59571_60935

4. 1-(5'-Phosphoribosyl)-5-amino-4-(N-succinocarboxamide)-imidazole AMP-lyase, EC 4.3.2.2
   SAICAR ⇌ H+ + Fumarate + AICAR  (cytosol)
   Genes: NODE_22_59571_60935

5. ATP:dAMP phosphotransferase, EC 2.7.4.3
   H+ + ATP + dAMP ⇌ ADP + dADP  (cytosol)
   Genes: NODE_3_240875_241516